Cardiolipin Biosynthesis CL(a-13:0/a-13:0/i-15:0/18:2(9Z,11Z))[rac] (SMP0588924)

Organism: Rattus norvegicus
Category: Metabolite Pathway / Metabolic
Propagated by homology from SMP0356318

Summary
Cardiolipin (CL) is an important component of the inner mitochondrial membrane where it constitutes about 20% of the total lipid composition. It is essential for the optimal function of numerous enzymes that are involved in mitochondrial energy metabolism (Wikipedia). Cardiolipin biosynthesis occurs mainly in the mitochondria, but there also exists an alternative synthesis route for CDP-diacylglycerol that takes place in the endoplasmic reticulum. This second route may supplement this pathway. All membrane-localized enzymes are coloured dark green in the image. First, dihydroxyacetone phosphate (or glycerone phosphate) from glycolysis is used by the cytosolic enzyme glycerol-3-phosphate dehydrogenase [NAD(+)] to synthesize sn-glycerol 3-phosphate. Second, the mitochondrial outer membrane enzyme glycerol-3-phosphate acyltransferase esterifies an acyl-group to the sn-1 position of sn-glycerol 3-phosphate to form 1-acyl-sn-glycerol 3-phosphate (lysophosphatidic acid or LPA). Third, the enzyme 1-acyl-sn-glycerol-3-phosphate acyltransferase converts LPA into phosphatidic acid (PA or 1,2-diacyl-sn-glycerol 3-phosphate) by esterifying an acyl-group to the sn-2 position of the glycerol backbone. PA is then transferred to the inner mitochondrial membrane to continue cardiolipin synthesis. Fourth, magnesium-dependent phosphatidate cytidylyltransferase catalyzes the conversion of PA into CDP-diacylglycerol. Fifth, CDP-diacylglycerol--glycerol-3-phosphate 3-phosphatidyltransferase synthesizes phosphatidylglycerophosphate (PGP). Sixth, phosphatidylglycerophosphatase and protein-tyrosine phosphatase dephosphorylates PGP to form phosphatidylglycerol (PG). Last, cardiolipin synthase catalyzes the synthesis of cardiolipin by transferring a phosphatidyl group from a second CDP-diacylglycerol to PG. It requires a divalent metal cation cofactor.

References
PMID 15057822, PMID 22673903, PMID 15489334, PMID 15632090